Pathway: Histidine metabolism - Rhodoferax sp. GW822-FHT02A01
KEGG pathway rhog00340
Organism: Rhodoferax sp. GW822-FHT02A01 (Prokaryotes > Bacteria > Betaproteobacteria > Rhodoferax)
Projected from a reference pathway through KEGG orthologs, so not all of it need apply to this organism.
Only part of this genome's gene assignments is listed here.
Class: Metabolism > Amino acid metabolism

[Reactions]
3-(Imidazol-4-yl)-2-oxopropyl phosphate <=> L-Histidinol phosphate. L-Histidinol phosphate + 2-Oxoglutarate <=> 3-(Imidazol-4-yl)-2-oxopropyl phosphate + L-Glutamate (R03243, EC 2.6.1.9). Catalysed by histidinol-phosphate aminotransferase: hisC (AAGF34_01100), hisC (AAGF34_11740).
L-Histidinol => L-Histidinal. L-Histidinol + NAD+ <=> L-Histidinal + NADH + H+ (R03012, EC 1.1.1.23). Catalysed by histidinol dehydrogenase: hisD (AAGF34_01110).
L-Histidinal => L-Histidine. L-Histidinal + H2O + NAD+ <=> L-Histidine + NADH + H+ (R01163, EC 1.1.1.23). Catalysed by histidinol dehydrogenase: hisD.
Urocanate => 4-Imidazolone-5-propanoate. 4-Imidazolone-5-propanoate <=> Urocanate + H2O (R02914, EC 4.2.1.49). Catalysed by urocanate hydratase: hutU (AAGF34_23255).
L-Glutamate + L-Cysteine => gamma-L-Glutamyl-L-cysteine. ATP + L-Glutamate + L-Cysteine <=> ADP + Orthophosphate + gamma-L-Glutamyl-L-cysteine (R00894, EC 6.3.2.2). Catalysed by glutamate---cysteine ligase: gshA (AAGF34_09665), gshA (AAGF34_24080).
